AGORA2 Bacteroides fragilis HMW 610: Sphingolipid metabolism
Organism: Bacteroides fragilis HMW 610
6 reactions and 48 genes.

reaction | equation | compartment | EC | gene rule | PMID
AGAGGCERH: N-Acetyl-D-galactosaminyl-(N-acetylneuraminyl)-D-galactosyl-D-glucosylceramide Hydrolase | N-Acetyl-D-galactosaminyl-1,4-beta-N-acetylneuraminyl-2,3-alpha-D- galactosyl-1,4-beta-D-glucosylceramide + H2O <=> N-acetylneuraminate + GA2 | cytosol | - | HMPREF1203_RS07435 or WP_032538146.1 or HMPREF1203_RS07875 or WP_005810149.1 or HMPREF1203_RS07395 | -
DGALGCH: (N-Acetylneuraminyl)-D-galactosyl-D-glucosylceramide hydrolase | beta-D-Galactosyl-1,4-beta-D-glucosylceramide + N-acetylneuraminate <=> alpha-N-acetylneuraminosyl-(2->3)-beta-D-galactosyl-(1->4)-beta-D-glucosylceramide(1-) + H2O | cytosol | - | WP_005810149.1 or HMPREF1203_RS07395 or HMPREF1203_RS07875 or WP_032538146.1 or HMPREF1203_RS07435 | -
BGBGCGH: beta-D-Galactosyl-1,4-beta-D-glucosylceramide galactohydrolase | beta-D-Galactosyl-1,4-beta-D-glucosylceramide + H2O <=> D-Galactose + D-glucosyl-N-acylsphingosine | cytosol | - | WP_005809048.1 or HMPREF1203_RS07420 or HMPREF1203_RS07835 or HMPREF1203_RS07855 or HMPREF1203_RS03830 or WP_005812290.1 or WP_005807583.1 or HMPREF1203_RS09295 or HMPREF1203_RS01950 or HMPREF1203_RS15440 or WP_005810617.1 or HMPREF1203_RS04870 or WP_005810169.1 or WP_005805566.1 or WP_005808540.1 or WP_005810623.1 or WP_005811467.1 or HMPREF1203_RS06870 or WP_005807788.1 or HMPREF1203_RS11925 or WP_005812443.1 or HMPREF1203_RS02385 or HMPREF1203_RS10965 or HMPREF1203_RS06445 or HMPREF1203_RS06430 or HMPREF1203_RS21110 or HMPREF1203_RS12520 or HMPREF1203_RS11290 or WP_005810160.1 or HMPREF1203_RS01385 or WP_005808985.1 or HMPREF1203_RS14780 or HMPREF1203_RS12525 or HMPREF1203_RS01970 or HMPREF1203_RS00910 or WP_005810510.1 or WP_005808541.1 or WP_005779224.1 or WP_005811996.1 or WP_005808782.1 or WP_005811179.1 | -
BGSLGCGH: beta-D-Galactosyl-1,4-beta-D-glucosylceramide galactohydrolase | beta-D-Galactosyl-1,4-beta-D-glucosylceramide + H2O <=> beta D-Galactose + D-glucosyl-N-acylsphingosine | cytosol | - | HMPREF1203_RS01970 or HMPREF1203_RS00910 or WP_005810510.1 or WP_005808541.1 or WP_005779224.1 or WP_005811996.1 or WP_005808782.1 or WP_005811179.1 or HMPREF1203_RS11925 or HMPREF1203_RS10965 or WP_005812443.1 or HMPREF1203_RS02385 or HMPREF1203_RS06445 or HMPREF1203_RS06430 or HMPREF1203_RS21110 or HMPREF1203_RS11290 or HMPREF1203_RS12520 or WP_005810160.1 or HMPREF1203_RS01385 or WP_005808985.1 or HMPREF1203_RS14780 or HMPREF1203_RS12525 or HMPREF1203_RS04870 or WP_005810169.1 or WP_005805566.1 or WP_005808540.1 or WP_005810623.1 or WP_005811467.1 or HMPREF1203_RS06870 or WP_005807788.1 or HMPREF1203_RS07420 or WP_005809048.1 or HMPREF1203_RS07835 or HMPREF1203_RS07855 or HMPREF1203_RS03830 or WP_005812290.1 or WP_005807583.1 or HMPREF1203_RS09295 or HMPREF1203_RS01950 or WP_005810617.1 or HMPREF1203_RS15440 | -
HMR_0795: Sphingomyelin Phosphodiesterase | H2O + sphingomyelin betaine => choline phosphate(1-) + N-acylsphingosine + H+ | cytosol | 3.1.4.12 | WP_005808913.1 or HMPREF1203_RS11500 | -
NEU21: Sialidase, Cytosol (Neu2) | N-acetylneuraminosyl-D-galactosyl-N-acetyl-D-galactosaminyl-(N-acetylneuraminosyl)-D-galactosyl-D-glucosylceramide dianion + H2O => N-acetylneuraminate + ganglioside GM1 | cytosol | - | WP_005810149.1 or HMPREF1203_RS07395 or HMPREF1203_RS07875 or WP_032538146.1 or HMPREF1203_RS07435 | -